One subsystem of Clostridium beijerincki beijerinckii NCIMB 8052 SEED model (ModelSEED/ProjectNotebooks), a genome-scale metabolic model of an organism or community that the file does not name: 22 reactions and 14 genes.

1. 2'-Deoxyguanosine 5'-triphosphate pyrophosphohydrolase, EC 3.6.1.19
   H2O + dGTP → PPi + dGMP  (cytosol)
   Genes: peg.90

2. 5,10-Methylenetetrahydrofolate:glycine hydroxymethyltransferase, EC 2.1.2.1
   H2O + Glycine + 5-10-Methylenetetrahydrofolate ⇌ L-Serine + Tetrahydrofolate  (cytosol)
   Genes: peg.1849

3. Tetrahydrofolate:L-glutamate gamma-ligase (ADP-forming), EC 6.3.2.17
   ATP + L-Glutamate + Tetrahydrofolate → ADP + Phosphate + H+ + THF-L-glutamate  (cytosol)
   Genes: peg.1765

4. Formate:tetrahydrofolate ligase (ADP-forming), EC 3.5.4.9
   ATP + Formate + Tetrahydrofolate ⇌ ADP + Phosphate + 10-Formyltetrahydrofolate  (cytosol)
   Genes: peg.101

5. 5,10-Methenyltetrahydrofolate 5-hydrolase(decyclizing), EC 3.5.4.9
   H2O + 5-10-Methenyltetrahydrofolate ⇌ H+ + 10-Formyltetrahydrofolate  (cytosol)
   Genes: (peg.101) or (peg.1684)

6. 5,6,7,8-Tetrahydrofolate:NADP+ oxidoreductase, EC 1.5.1.3
   NADP + Tetrahydrofolate ⇌ NADPH + H+ + Dihydrofolate  (cytosol)
   Genes: peg.4869

7. Dihydrofolate:NADP+ oxidoreductase, EC 1.5.1.3
   NADP + Dihydrofolate ⇌ NADPH + H+ + Folate  (cytosol)
   Genes: peg.4869

8. XTP pyrophosphohydrolase, EC 3.6.1.19
   H2O + XTP → PPi + XMP  (cytosol)
   Genes: peg.90

9. 5,10-methylenetetrahydrofolate:NADP+ oxidoreductase, EC 1.5.1.5
   NADP + 5-10-Methylenetetrahydrofolate ⇌ NADPH + 5-10-Methenyltetrahydrofolate  (cytosol)
   Genes: peg.1684

10. chorismate:L-glutamine aminotransferase, EC 2.6.1.85
   L-Glutamine + Chorismate ⇌ L-Glutamate + ADC  (cytosol)
   Genes: (peg.1732) or (peg.4039 and peg.4040)

11. 7,8-dihydropteroate:L-glutamate ligase (ADP-forming), EC 6.3.2.12
   ATP + L-Glutamate + Dihydropteroate → ADP + Phosphate + H+ + Dihydrofolate  (cytosol)
   Genes: peg.1765

12. 4-amino-4-deoxychorismate pyruvate-lyase, EC 4.1.3.38
   ADC → Pyruvate + H+ + ABEE  (cytosol)
   Genes: peg.4038

13. 2-Amino-4-hydroxy-6-hydroxymethyl-7,8-dihydropteridine-, EC 2.5.1.15
   ABEE + 2-Amino-4-hydroxy-6-hydroxymethyl-7-8-dihydropteridinediphosphate → PPi + Dihydropteroate  (cytosol)
   Genes: peg.206

14. 2-Amino-4-hydroxy-6-hydroxymethyl-7,8-dihydropteridine:4-, EC 2.5.1.15
   ABEE + 6-hydroxymethyl dihydropterin ⇌ H2O + Dihydropteroate  (cytosol)
   Genes: peg.206

15. 2'-Deoxyinosine-5'-triphosphate pyrophosphohydrolase, EC 3.6.1.19
   H2O + dITP → PPi + dIMP  (cytosol)
   Genes: peg.90

16. Uridine triphosphate pyrophosphohydrolase, EC 3.6.1.8
   H2O + UTP → PPi + UMP  (cytosol)
   Genes: peg.90

17. dUTP nucleotidohydrolase, EC 3.6.1.19
   H2O + dUTP → PPi + dUMP  (cytosol)
   Genes: (peg.653) or (peg.90)

18. 2-Amino-4-hydroxy-6-(erythro-1,2,3-trihydroxypropyl), EC 3.1.3.1
   3 H2O + 7,8-Dihydroneopterin 3'-triphosphate → 3 Phosphate + 3 H+ + Dihydroneopterin  (cytosol)
   Genes: peg.205

19. 2-Amino-4-hydroxy-6-(D-erythro-1,2,3-trihydroxypropyl)-7,8-, EC 4.1.2.25
   Dihydroneopterin ⇌ Glycolaldehyde + 6-hydroxymethyl dihydropterin  (cytosol)
   Genes: peg.207

20. ATP:2-amino-4-hydroxy-6-hydroxymethyl-7,8-dihydropteridine, EC 2.7.6.3
   ATP + 6-hydroxymethyl dihydropterin ⇌ AMP + 2-Amino-4-hydroxy-6-hydroxymethyl-7-8-dihydropteridinediphosphate  (cytosol)
   Genes: peg.207

21. Guanosine 5'-triphosphate pyrophosphohydrolase, EC 3.6.1.8
   H2O + GTP → PPi + GMP  (cytosol)
   Genes: peg.90

22. Inosine 5'-triphosphate pyrophosphohydrolase, EC 3.6.1.8
   H2O + ITP → PPi + IMP  (cytosol)
   Genes: peg.90

Genes: peg.206, peg.4038, peg.207, peg.90, peg.1849, peg.1684, peg.1765, peg.101, peg.1732, peg.4039, peg.4040, peg.653, peg.205, peg.4869

Subsystem: Folate Biosynthesis